Pathway: Novobiocin biosynthesis - Staphylococcus aureus subsp. aureus ST228/18583 (MRSA)
KEGG pathway sauy00401
Organism: Staphylococcus aureus subsp. aureus ST228/18583 (MRSA) (Prokaryotes > Bacteria > Bacilli > Staphylococcus)
Projected from a reference pathway through KEGG orthologs, so not all of it need apply to this organism.
Class: Metabolism > Biosynthesis of other secondary metabolites

Reactions
L-Tyrosine <=> 3-(4-Hydroxyphenyl)pyruvate. L-Tyrosine + 2-Oxoglutarate <=> 3-(4-Hydroxyphenyl)pyruvate + L-Glutamate (R00734, EC 2.6.1.9). Catalysed by histidinol-phosphate aminotransferase: hisC (SAI8T7_1005620), SAI8T7_1020070.
Prephenate => 3-(4-Hydroxyphenyl)pyruvate. Prephenate + NAD+ <=> 3-(4-Hydroxyphenyl)pyruvate + CO2 + NADH + H+ (R01728, EC 1.3.1.12). Catalysed by prephenate dehydrogenase: tyrA (SAI8T7_1009820).
